Organism: Homo sapiens

## Associated metabolites
PC(MonoMe(13,5)/DiMe(9,5)); PC(MonoMe(13,5)/MonoMe(11,3)); PC(MonoMe(13,5)/MonoMe(11,5)); PC(MonoMe(13,5)/MonoMe(13,5)); PC(MonoMe(13,5)/MonoMe(9,5)); PC(MonoMe(9,5)/DiMe(11,3)); PC(MonoMe(9,5)/DiMe(11,5)); PC(MonoMe(9,5)/DiMe(13,5)); PC(MonoMe(9,5)/DiMe(9,3)); PC(MonoMe(9,5)/DiMe(9,5)); PC(MonoMe(9,5)/MonoMe(11,3)); PC(MonoMe(9,5)/MonoMe(11,5)); PC(MonoMe(9,5)/MonoMe(13,5)); PC(MonoMe(9,5)/MonoMe(9,5)); PC(O-16:0/20:3(8Z,11Z,14Z)); PC(O-16:0/20:5(5Z,8Z,11Z,14Z,17Z)); PC(P-16:0/18:1(12Z)-2OH(9,10)); PC(P-16:0/18:1(12Z)-O(9S,10R)); PC(P-16:0/18:1(9Z)-O(12,13)); PC(P-16:0/18:2(10E,12Z)+=O(9)); PC(P-16:0/18:2(9Z,11E)+=O(13)); PC(P-16:0/18:3(10,12,15)-OH(9)); PC(P-16:0/18:3(9,11,15)-OH(13)); PC(P-16:0/20:3(5Z,11Z,14Z)-O(8,9)); PC(P-16:0/20:3(5Z,8Z,11Z)-O(14R,15S)); PC(P-16:0/20:3(5Z,8Z,14Z)-O(11S,12R)); PC(P-16:0/20:3(6,8,11)-OH(5)); PC(P-16:0/20:3(8Z,11Z,14Z)-2OH(5,6)); PC(P-16:0/20:3(8Z,11Z,14Z)-O(5,6)); PC(P-16:0/20:4(5E,8Z,12Z,14Z)-OH(11R)); PC(P-16:0/20:4(5Z,7E,11Z,14Z)-OH(9)); PC(P-16:0/20:4(5Z,8Z,10E,14Z)-OH(12S)); PC(P-16:0/20:4(5Z,8Z,11Z,13E)+=O(15)); PC(P-16:0/20:4(5Z,8Z,11Z,13E)-OH(15S)); PC(P-16:0/20:4(5Z,8Z,11Z,14Z)-OH(16R)); PC(P-16:0/20:4(5Z,8Z,11Z,14Z)-OH(17)); PC(P-16:0/20:4(5Z,8Z,11Z,14Z)-OH(18R)); PC(P-16:0/20:4(5Z,8Z,11Z,14Z)-OH(19S)); PC(P-16:0/20:4(5Z,8Z,11Z,14Z)-OH(20)); PC(P-16:0/20:4(6E,8Z,11Z,13E)-2OH(5S,15S)); PC(P-16:0/20:4(6E,8Z,11Z,14Z)+=O(5)); PC(P-16:0/20:4(6E,8Z,11Z,14Z)-OH(5S)); PC(P-16:0/20:4(6Z,8E,10E,14Z)-2OH(5S,12R)); PC(P-16:0/20:4(7E,9E,11Z,13E)-3OH(5S,6R,15S)); PC(P-16:0/20:4(8Z,11Z,14Z,17Z)-2OH(5S,6R)); PC(P-16:0/20:5(5Z,8Z,10E,14Z,17Z)-OH(12)); PC(P-16:0/20:5(5Z,8Z,11Z,14Z,16E)-OH(18)); PC(P-16:0/20:5(5Z,8Z,11Z,14Z,16E)-OH(18R)); PC(P-16:0/20:5(6E,8Z,11Z,14Z,17Z)-OH(5)); PC(P-16:0/20:5(7Z,9Z,11E,13E,17Z)-3OH(5,6,15)); PC(P-16:0/22:5(4Z,7Z,10Z,13Z,19Z)-O(16,17)); PC(P-16:0/22:6(4Z,7Z,10Z,12E,16Z,19Z)-OH(14)); PC(P-16:0/22:6(4Z,7Z,10Z,13E,15E,19Z)-OH(17)); PC(P-16:0/22:6(4Z,7Z,11E,13Z,15E,19Z)-2OH(10S,17)); PC(P-16:0/22:6(4Z,8Z,10Z,13Z,16Z,19Z)-OH(7)); PC(P-16:0/22:6(5Z,7Z,10Z,13Z,16Z,19Z)-OH(4)); PC(P-16:0/22:6(5Z,8E,10Z,13Z,15E,19Z)-2OH(7S, 17S)); PC(P-16:0/5-iso PGF2VI); PC(P-16:0/6 keto-PGF1alpha); PC(P-16:0/LTE4); PC(P-16:0/PGD1); PC(P-16:0/PGD2); PC(P-16:0/PGE1); PC(P-16:0/PGE2); PC(P-16:0/PGF1alpha); PC(P-16:0/PGF2alpha); PC(P-16:0/PGJ2); PC(P-16:0/TXB2); PC(P-18:0/18:1(12Z)-2OH(9,10)); PC(P-18:0/18:1(12Z)-O(9S,10R)); PC(P-18:0/18:1(9Z)-O(12,13)); PC(P-18:0/18:2(10E,12Z)+=O(9)); PC(P-18:0/18:2(9Z,11E)+=O(13)); PC(P-18:0/18:3(10,12,15)-OH(9)); PC(P-18:0/18:3(9,11,15)-OH(13)); PC(P-18:0/20:3(5Z,11Z,14Z)-O(8,9)); PC(P-18:0/20:3(5Z,8Z,11Z)-O(14R,15S)); PC(P-18:0/20:3(5Z,8Z,14Z)-O(11S,12R)); PC(P-18:0/20:3(6,8,11)-OH(5)); PC(P-18:0/20:3(8Z,11Z,14Z)-2OH(5,6)); PC(P-18:0/20:3(8Z,11Z,14Z)-O(5,6)); PC(P-18:0/20:4(5E,8Z,12Z,14Z)-OH(11R)); PC(P-18:0/20:4(5Z,7E,11Z,14Z)-OH(9)); PC(P-18:0/20:4(5Z,8Z,10E,14Z)-OH(12S)); PC(P-18:0/20:4(5Z,8Z,11Z,13E)+=O(15)); PC(P-18:0/20:4(5Z,8Z,11Z,13E)-OH(15S)); PC(P-18:0/20:4(5Z,8Z,11Z,14Z)-OH(16R)); PC(P-18:0/20:4(5Z,8Z,11Z,14Z)-OH(17)); PC(P-18:0/20:4(5Z,8Z,11Z,14Z)-OH(18R)); PC(P-18:0/20:4(5Z,8Z,11Z,14Z)-OH(19S)); PC(P-18:0/20:4(5Z,8Z,11Z,14Z)-OH(20)); PC(P-18:0/20:4(6E,8Z,11Z,13E)-2OH(5S,15S)); PC(P-18:0/20:4(6E,8Z,11Z,14Z)+=O(5)); PC(P-18:0/20:4(6E,8Z,11Z,14Z)-OH(5S)); PC(P-18:0/20:4(6Z,8E,10E,14Z)-2OH(5S,12R)); PC(P-18:0/20:4(7E,9E,11Z,13E)-3OH(5S,6R,15S)); PC(P-18:0/20:4(8Z,11Z,14Z,17Z)-2OH(5S,6R)); PC(P-18:0/20:5(5Z,8Z,10E,14Z,17Z)-OH(12)); PC(P-18:0/20:5(5Z,8Z,11Z,14Z,16E)-OH(18)); PC(P-18:0/20:5(5Z,8Z,11Z,14Z,16E)-OH(18R)); PC(P-18:0/20:5(6E,8Z,11Z,14Z,17Z)-OH(5)); PC(P-18:0/20:5(7Z,9Z,11E,13E,17Z)-3OH(5,6,15)); PC(P-18:0/22:5(4Z,7Z,10Z,13Z,19Z)-O(16,17)); PC(P-18:0/22:6(4Z,7Z,10Z,12E,16Z,19Z)-OH(14)); PC(P-18:0/22:6(4Z,7Z,10Z,13E,15E,19Z)-OH(17)); PC(P-18:0/22:6(4Z,7Z,11E,13Z,15E,19Z)-2OH(10S,17)); PC(P-18:0/22:6(4Z,8Z,10Z,13Z,16Z,19Z)-OH(7)); PC(P-18:0/22:6(5Z,7Z,10Z,13Z,16Z,19Z)-OH(4)); PC(P-18:0/22:6(5Z,8E,10Z,13Z,15E,19Z)-2OH(7S, 17S)); PC(P-18:0/5-iso PGF2VI); PC(P-18:0/6 keto-PGF1alpha); PC(P-18:0/LTE4); PC(P-18:0/PGD1); PC(P-18:0/PGD2); PC(P-18:0/PGE1); PC(P-18:0/PGE2); PC(P-18:0/PGF1alpha); PC(P-18:0/PGF2alpha); PC(P-18:0/PGJ2); PC(P-18:0/TXB2); PC(P-18:1(11Z)/18:1(12Z)-2OH(9,10)); PC(P-18:1(11Z)/18:1(12Z)-O(9S,10R)); PC(P-18:1(11Z)/18:1(9Z)-O(12,13)); PC(P-18:1(11Z)/18:2(10E,12Z)+=O(9)); PC(P-18:1(11Z)/18:2(9Z,11E)+=O(13)); PC(P-18:1(11Z)/18:3(10,12,15)-OH(9)); PC(P-18:1(11Z)/18:3(9,11,15)-OH(13)); PC(P-18:1(11Z)/20:3(5Z,11Z,14Z)-O(8,9)); PC(P-18:1(11Z)/20:3(5Z,8Z,11Z)-O(14R,15S)); PC(P-18:1(11Z)/20:3(5Z,8Z,14Z)-O(11S,12R)); PC(P-18:1(11Z)/20:3(6,8,11)-OH(5)); PC(P-18:1(11Z)/20:3(8Z,11Z,14Z)-2OH(5,6)); PC(P-18:1(11Z)/20:3(8Z,11Z,14Z)-O(5,6)); PC(P-18:1(11Z)/20:4(5E,8Z,12Z,14Z)-OH(11R)); PC(P-18:1(11Z)/20:4(5Z,7E,11Z,14Z)-OH(9)); PC(P-18:1(11Z)/20:4(5Z,8Z,10E,14Z)-OH(12S)); PC(P-18:1(11Z)/20:4(5Z,8Z,11Z,13E)+=O(15)); PC(P-18:1(11Z)/20:4(5Z,8Z,11Z,13E)-OH(15S)); PC(P-18:1(11Z)/20:4(5Z,8Z,11Z,14Z)-OH(16R)); PC(P-18:1(11Z)/20:4(5Z,8Z,11Z,14Z)-OH(17)); PC(P-18:1(11Z)/20:4(5Z,8Z,11Z,14Z)-OH(18R)); PC(P-18:1(11Z)/20:4(5Z,8Z,11Z,14Z)-OH(19S)); PC(P-18:1(11Z)/20:4(5Z,8Z,11Z,14Z)-OH(20)); PC(P-18:1(11Z)/20:4(6E,8Z,11Z,13E)-2OH(5S,15S)); PC(P-18:1(11Z)/20:4(6E,8Z,11Z,14Z)+=O(5)); PC(P-18:1(11Z)/20:4(6E,8Z,11Z,14Z)-OH(5S)); PC(P-18:1(11Z)/20:4(6Z,8E,10E,14Z)-2OH(5S,12R)); PC(P-18:1(11Z)/20:4(7E,9E,11Z,13E)-3OH(5S,6R,15S)); PC(P-18:1(11Z)/20:4(8Z,11Z,14Z,17Z)-2OH(5S,6R)); PC(P-18:1(11Z)/20:5(5Z,8Z,10E,14Z,17Z)-OH(12)); PC(P-18:1(11Z)/20:5(5Z,8Z,11Z,14Z,16E)-OH(18)); PC(P-18:1(11Z)/20:5(5Z,8Z,11Z,14Z,16E)-OH(18R)); PC(P-18:1(11Z)/20:5(6E,8Z,11Z,14Z,17Z)-OH(5)); PC(P-18:1(11Z)/20:5(7Z,9Z,11E,13E,17Z)-3OH(5,6,15)); PC(P-18:1(11Z)/22:5(4Z,7Z,10Z,13Z,19Z)-O(16,17)); PC(P-18:1(11Z)/22:6(4Z,7Z,10Z,12E,16Z,19Z)-OH(14)); PC(P-18:1(11Z)/22:6(4Z,7Z,10Z,13E,15E,19Z)-OH(17)); PC(P-18:1(11Z)/22:6(4Z,7Z,11E,13Z,15E,19Z)-2OH(10S,17)); PC(P-18:1(11Z)/22:6(4Z,8Z,10Z,13Z,16Z,19Z)-OH(7)); PC(P-18:1(11Z)/22:6(5Z,7Z,10Z,13Z,16Z,19Z)-OH(4)); PC(P-18:1(11Z)/22:6(5Z,8E,10Z,13Z,15E,19Z)-2OH(7S, 17S)); PC(P-18:1(11Z)/5-iso PGF2VI); PC(P-18:1(11Z)/6 keto-PGF1alpha); PC(P-18:1(11Z)/LTE4); PC(P-18:1(11Z)/PGD1); PC(P-18:1(11Z)/PGD2); PC(P-18:1(11Z)/PGE1); PC(P-18:1(11Z)/PGE2); PC(P-18:1(11Z)/PGF1alpha); PC(P-18:1(11Z)/PGF2alpha); PC(P-18:1(11Z)/PGJ2); PC(P-18:1(11Z)/TXB2); PC(P-18:1(9Z)/18:1(12Z)-2OH(9,10)); PC(P-18:1(9Z)/18:1(12Z)-O(9S,10R)); PC(P-18:1(9Z)/18:1(9Z)-O(12,13)); PC(P-18:1(9Z)/18:2(10E,12Z)+=O(9)); PC(P-18:1(9Z)/18:2(9Z,11E)+=O(13)); PC(P-18:1(9Z)/18:3(10,12,15)-OH(9)); PC(P-18:1(9Z)/18:3(9,11,15)-OH(13)); PC(P-18:1(9Z)/20:3(5Z,11Z,14Z)-O(8,9)); PC(P-18:1(9Z)/20:3(5Z,8Z,11Z)-O(14R,15S)); PC(P-18:1(9Z)/20:3(5Z,8Z,14Z)-O(11S,12R)); PC(P-18:1(9Z)/20:3(6,8,11)-OH(5)); PC(P-18:1(9Z)/20:3(8Z,11Z,14Z)-2OH(5,6)); PC(P-18:1(9Z)/20:3(8Z,11Z,14Z)-O(5,6)); PC(P-18:1(9Z)/20:4(5E,8Z,12Z,14Z)-OH(11R)); PC(P-18:1(9Z)/20:4(5Z,7E,11Z,14Z)-OH(9)); PC(P-18:1(9Z)/20:4(5Z,8Z,10E,14Z)-OH(12S)); PC(P-18:1(9Z)/20:4(5Z,8Z,11Z,13E)+=O(15)); PC(P-18:1(9Z)/20:4(5Z,8Z,11Z,13E)-OH(15S)); PC(P-18:1(9Z)/20:4(5Z,8Z,11Z,14Z)-OH(16R)); PC(P-18:1(9Z)/20:4(5Z,8Z,11Z,14Z)-OH(17)); PC(P-18:1(9Z)/20:4(5Z,8Z,11Z,14Z)-OH(18R)); PC(P-18:1(9Z)/20:4(5Z,8Z,11Z,14Z)-OH(19S)); PC(P-18:1(9Z)/20:4(5Z,8Z,11Z,14Z)-OH(20)); PC(P-18:1(9Z)/20:4(6E,8Z,11Z,13E)-2OH(5S,15S)); PC(P-18:1(9Z)/20:4(6E,8Z,11Z,14Z)+=O(5)); PC(P-18:1(9Z)/20:4(6E,8Z,11Z,14Z)-OH(5S)); PC(P-18:1(9Z)/20:4(6Z,8E,10E,14Z)-2OH(5S,12R)); PC(P-18:1(9Z)/20:4(7E,9E,11Z,13E)-3OH(5S,6R,15S)); PC(P-18:1(9Z)/20:4(8Z,11Z,14Z,17Z)-2OH(5S,6R)); PC(P-18:1(9Z)/20:5(5Z,8Z,10E,14Z,17Z)-OH(12)); PC(P-18:1(9Z)/20:5(5Z,8Z,11Z,14Z,16E)-OH(18)); PC(P-18:1(9Z)/20:5(5Z,8Z,11Z,14Z,16E)-OH(18R)); PC(P-18:1(9Z)/20:5(6E,8Z,11Z,14Z,17Z)-OH(5)); PC(P-18:1(9Z)/20:5(7Z,9Z,11E,13E,17Z)-3OH(5,6,15)); PC(P-18:1(9Z)/22:5(4Z,7Z,10Z,13Z,19Z)-O(16,17)); PC(P-18:1(9Z)/22:6(4Z,7Z,10Z,12E,16Z,19Z)-OH(14)); PC(P-18:1(9Z)/22:6(4Z,7Z,10Z,13E,15E,19Z)-OH(17)); PC(P-18:1(9Z)/22:6(4Z,7Z,11E,13Z,15E,19Z)-2OH(10S,17)); PC(P-18:1(9Z)/22:6(4Z,8Z,10Z,13Z,16Z,19Z)-OH(7)); PC(P-18:1(9Z)/22:6(5Z,7Z,10Z,13Z,16Z,19Z)-OH(4)); PC(P-18:1(9Z)/22:6(5Z,8E,10Z,13Z,15E,19Z)-2OH(7S, 17S)); PC(P-18:1(9Z)/5-iso PGF2VI); PC(P-18:1(9Z)/6 keto-PGF1alpha); PC(P-18:1(9Z)/LTE4); PC(P-18:1(9Z)/PGD1); PC(P-18:1(9Z)/PGD2); PC(P-18:1(9Z)/PGE1); PC(P-18:1(9Z)/PGE2); PC(P-18:1(9Z)/PGF1alpha); PC(P-18:1(9Z)/PGF2alpha); PC(P-18:1(9Z)/PGJ2); PC(P-18:1(9Z)/TXB2); PC(PGD1/14:0); PC(PGD1/14:1(9Z)); PC(PGD1/16:0); PC(PGD1/16:1(9Z)); PC(PGD1/17:0); PC(PGD1/18:0); PC(PGD1/18:1(11Z)); PC(PGD1/18:1(9Z)); PC(PGD1/18:2(9Z,12Z)); PC(PGD1/18:3(6Z,9Z,12Z)); PC(PGD1/18:3(9Z,12Z,15Z)); PC(PGD1/18:4(6Z,9Z,12Z,15Z)); PC(PGD1/20:0); PC(PGD1/20:1(11Z)); PC(PGD1/20:2(11Z,14Z)); PC(PGD1/20:3(5Z,8Z,11Z)); PC(PGD1/20:3(8Z,11Z,14Z)); PC(PGD1/20:4(5Z,8Z,11Z,14Z)); PC(PGD1/20:4(8Z,11Z,14Z,17Z)); PC(PGD1/20:5(5Z,8Z,11Z,14Z,17Z)); PC(PGD1/22:0); PC(PGD1/22:1(13Z)); PC(PGD1/22:2(13Z,16Z)); PC(PGD1/22:3(10Z,13Z,16Z)); PC(PGD1/22:4(7Z,10Z,13Z,16Z)); PC(PGD1/22:5(4Z,7Z,10Z,13Z,16Z)); PC(PGD1/22:5(7Z,10Z,13Z,16Z,19Z)); PC(PGD1/22:6(4Z,7Z,10Z,13Z,16Z,19Z)); PC(PGD1/24:0); PC(PGD1/24:1(15Z)); PC(PGD1/2:0); PC(PGD1/DiMe(11,3)); PC(PGD1/DiMe(11,5)); PC(PGD1/DiMe(13,5)); PC(PGD1/DiMe(9,3)); PC(PGD1/DiMe(9,5)); PC(PGD1/P-16:0); PC(PGD1/P-18:0); PC(PGD1/P-18:1(11Z)); PC(PGD1/P-18:1(9Z)); PC(PGD2/14:0); PC(PGD2/14:1(9Z)); PC(PGD2/15:0); PC(PGD2/16:0); PC(PGD2/16:1(9Z)); PC(PGD2/17:0); PC(PGD2/18:0); PC(PGD2/18:1(11Z)); PC(PGD2/18:1(9Z)); PC(PGD2/18:2(9Z,12Z)); PC(PGD2/18:3(6Z,9Z,12Z)); PC(PGD2/18:3(9Z,12Z,15Z)); PC(PGD2/18:4(6Z,9Z,12Z,15Z)); PC(PGD2/20:0); PC(PGD2/20:1(11Z)); PC(PGD2/20:2(11Z,14Z)); PC(PGD2/20:3(5Z,8Z,11Z)); PC(PGD2/20:3(8Z,11Z,14Z)); PC(PGD2/20:4(5Z,8Z,11Z,14Z)); PC(PGD2/20:4(8Z,11Z,14Z,17Z)); PC(PGD2/20:5(5Z,8Z,11Z,14Z,17Z)); PC(PGD2/22:0); PC(PGD2/22:1(13Z)); PC(PGD2/22:2(13Z,16Z)); PC(PGD2/22:3(10Z,13Z,16Z)); PC(PGD2/22:4(7Z,10Z,13Z,16Z)); PC(PGD2/22:5(4Z,7Z,10Z,13Z,16Z)); PC(PGD2/22:5(7Z,10Z,13Z,16Z,19Z)); PC(PGD2/22:6(4Z,7Z,10Z,13Z,16Z,19Z)); PC(PGD2/24:0); PC(PGD2/24:1(15Z)); PC(PGD2/2:0); PC(PGD2/DiMe(11,3)); PC(PGD2/DiMe(11,5)); PC(PGD2/DiMe(13,5)); PC(PGD2/DiMe(9,3)); PC(PGD2/DiMe(9,5)); PC(PGD2/P-16:0); PC(PGD2/P-18:0); PC(PGD2/P-18:1(11Z)); PC(PGD2/P-18:1(9Z)); PC(PGE1/14:0); PC(PGE1/14:1(9Z)); PC(PGE1/15:0); PC(PGE1/16:0); PC(PGE1/16:1(9Z)); PC(PGE1/17:0); PC(PGE1/18:0); PC(PGE1/18:1(11Z)); PC(PGE1/18:1(9Z)); PC(PGE1/18:2(9Z,12Z)); PC(PGE1/18:3(6Z,9Z,12Z)); PC(PGE1/18:3(9Z,12Z,15Z)); PC(PGE1/18:4(6Z,9Z,12Z,15Z)); PC(PGE1/20:0); PC(PGE1/20:1(11Z)); PC(PGE1/20:2(11Z,14Z)); PC(PGE1/20:3(5Z,8Z,11Z)); PC(PGE1/20:3(8Z,11Z,14Z)); PC(PGE1/20:4(5Z,8Z,11Z,14Z)); PC(PGE1/20:4(8Z,11Z,14Z,17Z)); PC(PGE1/20:5(5Z,8Z,11Z,14Z,17Z)); PC(PGE1/22:0); PC(PGE1/22:1(13Z)); PC(PGE1/22:2(13Z,16Z)); PC(PGE1/22:3(10Z,13Z,16Z)); PC(PGE1/22:4(7Z,10Z,13Z,16Z)); PC(PGE1/22:5(4Z,7Z,10Z,13Z,16Z)); PC(PGE1/22:5(7Z,10Z,13Z,16Z,19Z)); PC(PGE1/22:6(4Z,7Z,10Z,13Z,16Z,19Z)); PC(PGE1/24:0); PC(PGE1/24:1(15Z)); PC(PGE1/2:0); PC(PGE1/DiMe(11,3)); PC(PGE1/DiMe(11,5)); PC(PGE1/DiMe(13,5)); PC(PGE1/DiMe(9,3)); PC(PGE1/DiMe(9,5)); PC(PGE1/P-16:0); PC(PGE1/P-18:0); PC(PGE1/P-18:1(11Z)); PC(PGE1/P-18:1(9Z)); PC(PGE2/14:0); PC(PGE2/14:1(9Z)); PC(PGE2/15:0); PC(PGE2/16:0); PC(PGE2/16:1(9Z)); PC(PGE2/17:0); PC(PGE2/18:0); PC(PGE2/18:1(11Z)); PC(PGE2/18:1(9Z)); PC(PGE2/18:2(9Z,12Z)); PC(PGE2/18:3(6Z,9Z,12Z)); PC(PGE2/18:3(9Z,12Z,15Z)); PC(PGE2/18:4(6Z,9Z,12Z,15Z)); PC(PGE2/20:0); PC(PGE2/20:1(11Z)); PC(PGE2/20:2(11Z,14Z)); PC(PGE2/20:3(5Z,8Z,11Z)); PC(PGE2/20:3(8Z,11Z,14Z)); PC(PGE2/20:4(5Z,8Z,11Z,14Z)); PC(PGE2/20:4(8Z,11Z,14Z,17Z)); PC(PGE2/20:5(5Z,8Z,11Z,14Z,17Z)); PC(PGE2/22:0); PC(PGE2/22:1(13Z)); PC(PGE2/22:2(13Z,16Z)); PC(PGE2/22:3(10Z,13Z,16Z)); PC(PGE2/22:4(7Z,10Z,13Z,16Z)); PC(PGE2/22:5(4Z,7Z,10Z,13Z,16Z)); PC(PGE2/22:5(7Z,10Z,13Z,16Z,19Z)); PC(PGE2/22:6(4Z,7Z,10Z,13Z,16Z,19Z)); PC(PGE2/24:0); PC(PGE2/24:1(15Z)); PC(PGE2/2:0); PC(PGE2/DiMe(11,3)); PC(PGE2/DiMe(11,5)); PC(PGE2/DiMe(13,5)); PC(PGE2/DiMe(9,3)); PC(PGE2/DiMe(9,5)); PC(PGE2/P-16:0); PC(PGE2/P-18:0); PC(PGE2/P-18:1(11Z)); PC(PGE2/P-18:1(9Z)); PC(PGF1alpha/14:0); PC(PGF1alpha/14:1(9Z)); PC(PGF1alpha/15:0); PC(PGF1alpha/16:0); PC(PGF1alpha/16:1(9Z)); PC(PGF1alpha/17:0); PC(PGF1alpha/18:0); PC(PGF1alpha/18:1(11Z)); PC(PGF1alpha/18:1(9Z)); PC(PGF1alpha/18:2(9Z,12Z)); PC(PGF1alpha/18:3(6Z,9Z,12Z)); PC(PGF1alpha/18:3(9Z,12Z,15Z)); PC(PGF1alpha/18:4(6Z,9Z,12Z,15Z)); PC(PGF1alpha/20:0); PC(PGF1alpha/20:1(11Z)); PC(PGF1alpha/20:2(11Z,14Z)); PC(PGF1alpha/20:3(5Z,8Z,11Z)); PC(PGF1alpha/20:3(8Z,11Z,14Z)); PC(PGF1alpha/20:4(5Z,8Z,11Z,14Z)); PC(PGF1alpha/20:4(8Z,11Z,14Z,17Z)); PC(PGF1alpha/20:5(5Z,8Z,11Z,14Z,17Z)); PC(PGF1alpha/22:0); PC(PGF1alpha/22:1(13Z)); PC(PGF1alpha/22:2(13Z,16Z)); PC(PGF1alpha/22:3(10Z,13Z,16Z)); PC(PGF1alpha/22:4(7Z,10Z,13Z,16Z)); PC(PGF1alpha/22:5(4Z,7Z,10Z,13Z,16Z)); PC(PGF1alpha/22:5(7Z,10Z,13Z,16Z,19Z)); PC(PGF1alpha/22:6(4Z,7Z,10Z,13Z,16Z,19Z)); PC(PGF1alpha/24:0); PC(PGF1alpha/24:1(15Z)); PC(PGF1alpha/2:0); PC(PGF1alpha/DiMe(11,3)); PC(PGF1alpha/DiMe(11,5)); PC(PGF1alpha/DiMe(13,5)); PC(PGF1alpha/DiMe(9,3)); PC(PGF1alpha/DiMe(9,5)); PC(PGF1alpha/P-16:0); PC(PGF1alpha/P-18:0); PC(PGF1alpha/P-18:1(11Z)); PC(PGF1alpha/P-18:1(9Z)); PC(PGF2alpha/14:0); PC(PGF2alpha/14:1(9Z)); PC(PGF2alpha/15:0); PC(PGF2alpha/16:0); PC(PGF2alpha/16:1(9Z)); PC(PGF2alpha/17:0); PC(PGF2alpha/18:0); PC(PGF2alpha/18:1(11Z)); PC(PGF2alpha/18:1(9Z)); PC(PGF2alpha/18:2(9Z,12Z)); PC(PGF2alpha/18:3(6Z,9Z,12Z)); PC(PGF2alpha/18:3(9Z,12Z,15Z)); PC(PGF2alpha/18:4(6Z,9Z,12Z,15Z)); PC(PGF2alpha/20:0); PC(PGF2alpha/20:1(11Z)); PC(PGF2alpha/20:2(11Z,14Z)); PC(PGF2alpha/20:3(5Z,8Z,11Z)); PC(PGF2alpha/20:3(8Z,11Z,14Z)); PC(PGF2alpha/20:4(5Z,8Z,11Z,14Z)); PC(PGF2alpha/20:4(8Z,11Z,14Z,17Z)); PC(PGF2alpha/20:5(5Z,8Z,11Z,14Z,17Z)); PC(PGF2alpha/22:0); PC(PGF2alpha/22:1(13Z)); PC(PGF2alpha/22:2(13Z,16Z)); PC(PGF2alpha/22:3(10Z,13Z,16Z)); PC(PGF2alpha/22:4(7Z,10Z,13Z,16Z)); PC(PGF2alpha/22:5(4Z,7Z,10Z,13Z,16Z)); PC(PGF2alpha/22:5(7Z,10Z,13Z,16Z,19Z)); PC(PGF2alpha/22:6(4Z,7Z,10Z,13Z,16Z,19Z)); PC(PGF2alpha/24:0); PC(PGF2alpha/24:1(15Z)); PC(PGF2alpha/2:0); PC(PGF2alpha/DiMe(11,3)); PC(PGF2alpha/DiMe(11,5)); PC(PGF2alpha/DiMe(13,5)); PC(PGF2alpha/DiMe(9,3)); PC(PGF2alpha/DiMe(9,5)); PC(PGF2alpha/P-16:0); PC(PGF2alpha/P-18:0); PC(PGF2alpha/P-18:1(11Z)); PC(PGF2alpha/P-18:1(9Z)); PC(PGJ2/14:0); PC(PGJ2/14:1(9Z)); PC(PGJ2/15:0); PC(PGJ2/16:0); PC(PGJ2/16:1(9Z)); PC(PGJ2/17:0); PC(PGJ2/18:0); PC(PGJ2/18:1(11Z)); PC(PGJ2/18:1(9Z)); PC(PGJ2/18:2(9Z,12Z)); PC(PGJ2/18:3(6Z,9Z,12Z)); PC(PGJ2/18:3(9Z,12Z,15Z)); PC(PGJ2/18:4(6Z,9Z,12Z,15Z)); PC(PGJ2/20:0); PC(PGJ2/20:1(11Z)); PC(PGJ2/20:2(11Z,14Z)); PC(PGJ2/20:3(5Z,8Z,11Z)); PC(PGJ2/20:3(8Z,11Z,14Z)); PC(PGJ2/20:4(5Z,8Z,11Z,14Z)); PC(PGJ2/20:4(8Z,11Z,14Z,17Z)); PC(PGJ2/20:5(5Z,8Z,11Z,14Z,17Z)); PC(PGJ2/22:0); PC(PGJ2/22:1(13Z)); PC(PGJ2/22:2(13Z,16Z)); PC(PGJ2/22:3(10Z,13Z,16Z)); PC(PGJ2/22:4(7Z,10Z,13Z,16Z)); PC(PGJ2/22:5(4Z,7Z,10Z,13Z,16Z)); PC(PGJ2/22:5(7Z,10Z,13Z,16Z,19Z)); PC(PGJ2/22:6(4Z,7Z,10Z,13Z,16Z,19Z)); PC(PGJ2/24:0); PC(PGJ2/24:1(15Z)); PC(PGJ2/2:0); PC(PGJ2/DiMe(11,3)); PC(PGJ2/DiMe(11,5)); PC(PGJ2/DiMe(13,5)); PC(PGJ2/DiMe(9,3)); PC(PGJ2/DiMe(9,5)); PC(PGJ2/P-16:0); PC(PGJ2/P-18:0); PC(PGJ2/P-18:1(11Z)); PC(PGJ2/P-18:1(9Z)); PC(TXB2/14:0); PC(TXB2/14:1(9Z)); PC(TXB2/15:0); PC(TXB2/16:0); PC(TXB2/16:1(9Z)); PC(TXB2/17:0); PC(TXB2/18:0); PC(TXB2/18:1(11Z)); PC(TXB2/18:1(9Z)); PC(TXB2/18:2(9Z,12Z)); PC(TXB2/18:3(6Z,9Z,12Z)); PC(TXB2/18:3(9Z,12Z,15Z)); PC(TXB2/18:4(6Z,9Z,12Z,15Z)); PC(TXB2/20:0); PC(TXB2/20:1(11Z)); PC(TXB2/20:2(11Z,14Z)); PC(TXB2/20:3(5Z,8Z,11Z)); PC(TXB2/20:3(8Z,11Z,14Z)); PC(TXB2/20:4(5Z,8Z,11Z,14Z)); PC(TXB2/20:4(8Z,11Z,14Z,17Z)); PC(TXB2/20:5(5Z,8Z,11Z,14Z,17Z)); PC(TXB2/22:0); PC(TXB2/22:1(13Z)); PC(TXB2/22:2(13Z,16Z)); PC(TXB2/22:3(10Z,13Z,16Z)); PC(TXB2/22:4(7Z,10Z,13Z,16Z)); PC(TXB2/22:5(4Z,7Z,10Z,13Z,16Z)); PC(TXB2/22:5(7Z,10Z,13Z,16Z,19Z)); PC(TXB2/22:6(4Z,7Z,10Z,13Z,16Z,19Z)); PC(TXB2/24:0); PC(TXB2/24:1(15Z)); PC(TXB2/2:0); PC(TXB2/DiMe(11,3)); PC(TXB2/DiMe(11,5)); PC(TXB2/DiMe(13,5)); PC(TXB2/DiMe(9,3)); PC(TXB2/DiMe(9,5)); PC(TXB2/P-16:0); PC(TXB2/P-18:0); PC(TXB2/P-18:1(11Z)); PC(TXB2/P-18:1(9Z))

## Gene Ontology
Biological process: phosphatidylethanolamine acyl-chain remodeling; phosphatidic acid biosynthetic process; inflammatory response; phosphatidylglycerol acyl-chain remodeling; lipid catabolic process; phosphatidylcholine acyl-chain remodeling; phosphatidylinositol acyl-chain remodeling; phosphatidylserine acyl-chain remodeling
Cellular component: extracellular region
Function: cation binding; hydrolase activity; catalytic activity; binding; hydrolase activity, acting on ester bonds; metal ion binding; carboxylesterase activity; phospholipase a2 activity; ion binding; calcium ion binding
Molecular function: calcium ion binding; phospholipase A2 activity
Process: organophosphate metabolic process; metabolic process; phospholipid metabolic process; primary metabolic process; lipid catabolic process; lipid metabolic process

## References
PMID 14702039, PMID 15489334, PMID 16710414, PMID 10455175, PMID 11196711

Protein: Group IID secretory phospholipase A2 (gene PLA2G2D, UniProt Q9UNK4, HMDBP00073, locus 1p36.12); also called GIID sPLA2, PLA2IID, Phosphatidylcholine 2-acylhydrolase 2D, Secretory-type PLA, stroma-associated homolog, sPLA2-IID (part 11 of 11)